Organism: Rattus norvegicus
Category: Metabolite Pathway / Metabolic
Propagated by homology from PW016357

Description
Phosphatidylethanolamines (PE) are a class of phospholipids that incorporate a phosphoric acid headgroup into a diacylglycerol backbone. They are the second most abundant phospholipid in eukaryotic cell membranes, and contrary to phosphatidylcholine, it is concentrated with phosphatidylserine in the cell membrane's inner leaflet. In the visualization, all enzymes that are dark green in colour are membrane-localized. The first pathway synthesizes phosphatidylethanolamine from ethanolamine via the Kennedy pathway. First, the cytosol-localized enzyme choline/ethanolamine kinase catalyzes the conversion of choline into phosphocholine. Second, choline-phosphate cytidylyltransferase, localized to the endoplasmic reticulum membrane, catalyzes the conversion of phosphocholine to CDP-choline. Last, choline/ethanolaminephosphotransferase catalyzes phosphatidylcholine biosynthesis from CDP-choline. It requires either magnesium or manganese ions as cofactors. Phosphatidylethanolamine is also synthesized from phosphatidylserine at the mitochondrial inner membrane by phosphatidylserine decarboxylase. Phosphatidylserine, itself, is synthesized using a base-exchange reaction with phosphatidylcholine. This reaction is catalyzed by phosphatidylserine synthase which is located in the endoplasmic reticulum membrane.

Reactions and transport
1. PC(20:2(11Z,14Z)/22:5(4Z,7Z,10Z,13Z,16Z)) + L-Serine => PS(20:2(11Z,14Z)/22:5(4Z,7Z,10Z,13Z,16Z)) + Choline; catalysed by Phosphatidylserine synthase 1 (Ptdss1); EC 2.7.8.-
2. Transport: PS(20:2(11Z,14Z)/22:5(4Z,7Z,10Z,13Z,16Z)) [Endoplasmic Reticulum Membrane] => PS(20:2(11Z,14Z)/22:5(4Z,7Z,10Z,13Z,16Z)) [Mitochondrial Inner Membrane]
3. PS(20:2(11Z,14Z)/22:5(4Z,7Z,10Z,13Z,16Z)) => PE(20:2(11Z,14Z)/22:5(4Z,7Z,10Z,13Z,16Z)) + Carbon dioxide; catalysed by Phosphatidylserine decarboxylase proenzyme, mitochondrial (Pisd)
4. Transport: PE(20:2(11Z,14Z)/22:5(4Z,7Z,10Z,13Z,16Z)) [Endoplasmic Reticulum Membrane] => PE(20:2(11Z,14Z)/22:5(4Z,7Z,10Z,13Z,16Z)) [Mitochondrial Inner Membrane]
5. Ethanolamine + Adenosine triphosphate => Adenosine diphosphate + Hydrogen Ion + O-Phosphoethanolamine; catalysed by Choline/ethanolamine kinase (Chka); EC 2.7.1.82
6. Cytidine triphosphate + O-Phosphoethanolamine => CDP-Ethanolamine + Pyrophosphate; catalysed by Ethanolamine-phosphate cytidylyltransferase (Pcyt2); EC 2.7.7.14
7. DG(20:2(11Z,14Z)/22:5(4Z,7Z,10Z,13Z,16Z)/0:0) + CDP-Ethanolamine => Cytidine monophosphate + PE(20:2(11Z,14Z)/22:5(4Z,7Z,10Z,13Z,16Z)); catalysed by Cholinephosphotransferase 1 (Chpt1)

Linked pathways
Phosphatidylcholine Biosynthesis via PC(20:2(11Z,14Z)/22:5(4Z,7Z,10Z,13Z,16Z))

Proteins
Phosphatidylserine decarboxylase proenzyme, mitochondrial (Pisd, D3ZAW2); Phosphatidylserine synthase 1 (Ptdss1, Q5PQL5); Ethanolamine-phosphate cytidylyltransferase (Pcyt2, O88637); Choline kinase alpha (Chka, Q01134); Cholinephosphotransferase 1 (Chpt1, Q66H21)

Metabolites
Adenosine diphosphate; Adenosine triphosphate; CDP-Ethanolamine; Carbon dioxide; Choline; Cytidine monophosphate; Cytidine triphosphate; DG(20:2(11Z,14Z)/22:5(4Z,7Z,10Z,13Z,16Z)/0:0); Ethanolamine; Hydrogen Ion; L-Serine; O-Phosphoethanolamine; PC(20:2(11Z,14Z)/22:5(4Z,7Z,10Z,13Z,16Z)); PE(20:2(11Z,14Z)/22:5(4Z,7Z,10Z,13Z,16Z)); PS(20:2(11Z,14Z)/22:5(4Z,7Z,10Z,13Z,16Z)); Pyrophosphate

References
PMID 15057822, PMID 15632090, PMID 22673903, PMID 15489334, PMID 6862014, PMID 2618245

Pathway: Phosphatidylethanolamine Biosynthesis PE(20:2(11Z,14Z)/22:5(4Z,7Z,10Z,13Z,16Z)) (SMP0087805, PW088824)